One subsystem of AGORA2 Klebsiella pneumoniae VAKPC269, a genome-scale metabolic model of Klebsiella pneumoniae VAKPC269, version 2.01: 5 reactions and 7 genes.
Reactions are grouped by the subsystem they have in other AGORA2 strains.

1. GD1b synthase
   CMP-N-acetyl-beta-neuraminate(2-) + ganglioside GM1 <-> CMP + GD1b + H+  (cytoplasm)
   Genes: HK43_RS04905 or WP_004144656.1

2. GD2 synthase
   N-Acetyl-D-galactosaminyl-1,4-beta-N-acetylneuraminyl-2,3-alpha-D- galactosyl-1,4-beta-D-glucosylceramide + CMP-N-acetyl-beta-neuraminate(2-) <-> CMP + GD2 + H+  (cytoplasm)
   Genes: HK43_RS04905 or WP_004144656.1

3. GQ1 synthase
   CMP-N-acetyl-beta-neuraminate(2-) + GT1a <-> CMP + GQ1 + H+  (cytoplasm)
   Genes: HK43_RS04905 or WP_004144656.1

4. GT1b synthase
   CMP-N-acetyl-beta-neuraminate(2-) + N-acetylneuraminosyl-D-galactosyl-N-acetyl-D-galactosaminyl-(N-acetylneuraminosyl)-D-galactosyl-D-glucosylceramide dianion <-> CMP + GT1b + H+  (cytoplasm)
   Genes: WP_004144656.1 or HK43_RS04905

5. Sialidase, Cytosol (Neu2)
   GT1b + H2O -> N-acetylneuraminate + GD1b  (cytoplasm)
   Genes: HK43_RS11915 or HK43_RS24650 or HK43_RS17440 or WP_004151964.1 or WP_002912825.1

Genes: HK43_RS04905, WP_004144656.1, HK43_RS11915, HK43_RS24650, HK43_RS17440, WP_004151964.1, WP_002912825.1

Subsystem: O-glycan degradation